AGORA2 Enterococcus faecalis Com1: ROS detoxification
Organism: Enterococcus faecalis Com1
3 reactions and 3 genes.

- 2 H+ + 2 superoxide => Hydrogen peroxide + O2 in the cytosol. Superoxide Dismutase (EC 1.15.1.1), encoded by UO1_RS05860.
- Hydrogen peroxide + Reduced thioredoxin => 2 H2O + Oxidized thioredoxin in the cytosol. hydrogen peroxide reductase (thioredoxin) (EC 1.11.1.7), encoded by UO1_RS10755.
- 2 Hydrogen peroxide => 2 H2O + O2 in the cytosol. Hydrogen-Peroxide:Hydrogen-Peroxide Oxidoreductase Ec:1.11.1.6, encoded by UO1_RS11315.

Genes: UO1_RS05860, UO1_RS10755, UO1_RS11315